Path2Models BMID000000141774: Aflatoxin biosynthesis
Organism: Polaromonas sp. (strain JS666 / ATCC BAA-500)
1 reaction and 4 genes.
The model assigns no subsystems; reactions are grouped by the KEGG pathway of their KEGG reaction, so a group may be only a fragment of its pathway. Arrows are two-way because the pipeline did not curate directions.

1. Acetyl-CoA:carbon-dioxide ligase (ADP-forming) (MNXR358_i), EC 6.4.1.2
   H(+) + malonyl-CoA(5-) + ADP + phosphate <-> acetyl-CoA(4-) + ATP + bicarbonate  (intracellular)
   Genes: Bpro_1099 or Bpro_1100 or Bpro_2863 or Bpro_3618